Organism: Pyramidobacter piscolens W5455
Category: Metabolite Pathway / Metabolic
Propagated by homology from SMP0001017

Summary:
Phospholipids are membrane components in E. coli. The major phospholipids of E. coli are phosphatidylethanolamine, phosphatidylglycerol, and cardiolipin. All phospholipids contain sn-glycerol-3-phosphate esterified with fatty acids at the sn-1 and sn-2 positions. The reaction starts from a glycerone phosphate (dihydroxyacetone phosphate) produced in glycolysis. The glycerone phosphate is transformed into an sn-glycerol 3-phosphate (glycerol 3 phosphate) by NADPH-driven glycerol-3-phosphate dehydrogenase. sn-Glycerol 3-phosphate is transformed to a 1-acyl-sn-glycerol 3-phosphate (lysophosphatidic acid). This can be achieved by an sn-glycerol-3-phosphate acyltransferase that interacts either with a long-chain acyl-CoA or with an acyl-[acp]. The 1-acyl-sn-glycerol 3-phosphate is transformed into a 1,2-diacyl-sn-glycerol 3-phosphate (phosphatidic acid) through a 1-acylglycerol-3-phosphate O-acyltransferase. This compound is then converted into a CPD-diacylglycerol through a CTP phosphatidate cytididyltransferase. CPD-diacylglycerol can be transformed either into an L-1-phosphatidylserine or an L-1-phosphatidylglycerol-phosphate through a phosphatidylserine synthase or a phosphatidylglycerophosphate synthase, respectively. The L-1-phosphatidylserine transforms into L-1-phosphatidylethanolamine through a phosphatidylserine decarboxylase. On the other hand, L-1-phosphatidylglycerol-phosphate gets transformed into an L-1-phosphatidyl-glycerol through a phosphatidylglycerophosphatase. These 2 products combine to produce a cardiolipin and an ethanolamine. The L-1 phosphatidyl-glycerol can also interact with cardiolipin synthase resulting in a glycerol and a cardiolipin.

Pathway: Phospholipid Biosynthesis (SMP0457140)